(R)-cysteate degradation in an organism or community that the file does not name
Subsystem of BH (cumbof/muODE), a genome-scale metabolic model of an organism or community that the file does not name. It holds 7 reactions and 11 genes.

reaction | equation | compartment | EC | gene rule | PMID
rxn00260_c0: L-Aspartate:2-oxoglutarate aminotransferase | 2-Oxoglutarate + L-Aspartate <=> L-Glutamate + Oxaloacetate | cytosol | 2.6.1.1, 2.6.1.57, 2.6.1.27 | CP136423_1_1343 or CP136423_1_1814 or CP136423_1_191 or CP136423_1_2643 or CP136423_1_3022 or CP136423_1_324 or CP136423_1_363 or CP136423_1_493 or CP136423_1_752 or CP136423_1_846 or CP136423_1_990 | -
rxn00493_c0: L-Phenylalanine:2-oxoglutarate aminotransferase | 2-Oxoglutarate + L-Phenylalanine <=> L-Glutamate + Phenylpyruvate | cytosol | 2.6.1.1, 2.6.1.57, 2.6.1.27 | CP136423_1_1343 or CP136423_1_1814 or CP136423_1_191 or CP136423_1_2643 or CP136423_1_3022 or CP136423_1_324 or CP136423_1_363 or CP136423_1_493 or CP136423_1_752 or CP136423_1_846 or CP136423_1_990 | -
rxn00527_c0: L-Tyrosine:2-oxoglutarate aminotransferase | 2-Oxoglutarate + L-Tyrosine <=> L-Glutamate + p-hydroxyphenylpyruvate | cytosol | 2.6.1.1, 2.6.1.57, 2.6.1.27 | CP136423_1_1343 or CP136423_1_1814 or CP136423_1_191 or CP136423_1_2643 or CP136423_1_3022 or CP136423_1_324 or CP136423_1_363 or CP136423_1_493 or CP136423_1_752 or CP136423_1_846 or CP136423_1_990 | -
rxn00647_c0: L-Cysteine:2-oxoglutarate aminotransferase | 2-Oxoglutarate + L-Cysteine <=> L-Glutamate + Mercaptopyruvate | cytosol | 2.6.1.1, 2.6.1.57, 2.6.1.27 | CP136423_1_1343 or CP136423_1_1814 or CP136423_1_191 or CP136423_1_2643 or CP136423_1_3022 or CP136423_1_324 or CP136423_1_363 or CP136423_1_493 or CP136423_1_752 or CP136423_1_846 or CP136423_1_990 | -
rxn01757_c0: L-Cysteate:2-oxoglutarate aminotransferase | 2-Oxoglutarate + L-Cysteate <=> L-Glutamate + 3-Sulfopyruvate | cytosol | 2.6.1.1, 2.6.1.57, 2.6.1.27 | CP136423_1_1343 or CP136423_1_1814 or CP136423_1_191 or CP136423_1_2643 or CP136423_1_3022 or CP136423_1_324 or CP136423_1_363 or CP136423_1_493 or CP136423_1_752 or CP136423_1_846 or CP136423_1_990 | -
rxn01906_c0: 3-Sulfino-L-alanine:2-oxoglutarate aminotransferase | 2-Oxoglutarate + 3-Sulfinoalanine <=> L-Glutamate + 3-Sulfinopyruvate | cytosol | 2.6.1.1, 2.6.1.57, 2.6.1.27 | CP136423_1_1343 or CP136423_1_1814 or CP136423_1_191 or CP136423_1_2643 or CP136423_1_3022 or CP136423_1_324 or CP136423_1_363 or CP136423_1_493 or CP136423_1_752 or CP136423_1_846 or CP136423_1_990 | -
rxn15507_c0: L-erythro-4-Hydroxyglutamate:2-oxoglutarate aminotransferase | 2-Oxoglutarate + (2S,4R)-2-amino-4-hydroxypentanedioate <=> L-Glutamate + (2R)-2-hydroxy-4-oxopentanedioate | cytosol | 2.6.1.1, 2.6.1.57, 2.6.1.27 | CP136423_1_1343 or CP136423_1_1814 or CP136423_1_191 or CP136423_1_2643 or CP136423_1_3022 or CP136423_1_324 or CP136423_1_363 or CP136423_1_493 or CP136423_1_752 or CP136423_1_846 or CP136423_1_990 | -